A KEGG organism pathway
Organism: Burkholderia sp. CCGE1003 (Prokaryotes > Bacteria > Betaproteobacteria > Burkholderia)
Projected from a reference pathway through KEGG orthologs, so not all of it need apply to this organism.

Reaction sequence 1:
1) Pyruvate + Thiamin diphosphate => 2-(alpha-Hydroxyethyl)thiamine diphosphate. Pyruvate + Thiamin diphosphate <=> 2-(alpha-Hydroxyethyl)thiamine diphosphate + CO2 (R00014, EC 1.2.4.1). Catalysed by pyruvate dehydrogenase E1 component: BC1003_3519, BC1003_1153.
2) 2-(alpha-Hydroxyethyl)thiamine diphosphate + Enzyme N6-(lipoyl)lysine <=> [Dihydrolipoyllysine-residue acetyltransferase] S-acetyldihydrolipoyllysine + Thiamin diphosphate (R03270, EC 1.2.4.1). Catalysed by pyruvate dehydrogenase E1 component: BC1003_3519, BC1003_1153.
3) [Dihydrolipoyllysine-residue acetyltransferase] S-acetyldihydrolipoyllysine <=> Acetyl-CoA + Enzyme N6-(dihydrolipoyl)lysine. Acetyl-CoA + Enzyme N6-(dihydrolipoyl)lysine <=> CoA + [Dihydrolipoyllysine-residue acetyltransferase] S-acetyldihydrolipoyllysine (R02569, EC 2.3.1.12). Catalysed by pyruvate dehydrogenase E2 component (dihydrolipoyllysine-residue acetyltransferase): BC1003_1154, BC1003_2097.
Alternative to steps 1-3: Pyruvate => Acetyl-CoA. Pyruvate + CoA + NAD+ <=> Acetyl-CoA + CO2 + NADH + H+ (R00209, EC 1.2.1.104). Catalysed by pyruvate dehydrogenase E1 component: BC1003_3519, BC1003_1153; dihydrolipoyl dehydrogenase: BC1003_1155, BC1003_1987, BC1003_5962; pyruvate dehydrogenase E2 component (dihydrolipoyllysine-residue acetyltransferase): BC1003_1154, BC1003_2097.
4) Enzyme N6-(dihydrolipoyl)lysine <=> Enzyme N6-(lipoyl)lysine. Enzyme N6-(dihydrolipoyl)lysine + NAD+ <=> Enzyme N6-(lipoyl)lysine + NADH + H+ (R07618, EC 1.8.1.4). Catalysed by dihydrolipoyl dehydrogenase: BC1003_1155, BC1003_1987, BC1003_5962.

Reaction sequence 2:
1) Acetyl-CoA <=> Acetyl phosphate. Acetyl-CoA + Orthophosphate <=> CoA + Acetyl phosphate (R00230, EC 2.3.1.8). Catalysed by phosphate acetyltransferase: BC1003_1375.
2) Acetyl phosphate <=> Acetate. ATP + Acetate <=> ADP + Acetyl phosphate (R00315, EC 2.7.2.1). Catalysed by acetate kinase: BC1003_3684.

Reaction sequence 3:
1) Phosphoenolpyruvate + CO2 => Oxaloacetate. Orthophosphate + Oxaloacetate <=> H2O + Phosphoenolpyruvate + CO2 (R00345, EC 4.1.1.31). Catalysed by phosphoenolpyruvate carboxylase: BC1003_0917.
2) Oxaloacetate <=> (S)-Malate. (S)-Malate + NAD+ <=> Oxaloacetate + NADH + H+ (R00342, EC 1.1.1.37). Catalysed by malate dehydrogenase: BC1003_4608.

Further reactions:
(S)-Malate <=> Pyruvate + CO2. (S)-Malate + NADP+ <=> Pyruvate + CO2 + NADPH + H+ (R00216, EC 1.1.1.40). Catalysed by malate dehydrogenase (oxaloacetate-decarboxylating)(NADP+): BC1003_3271, BC1003_2974.
Pyruvate <=> Phosphoenolpyruvate. ATP + Pyruvate + H2O <=> AMP + Phosphoenolpyruvate + Orthophosphate (R00199, EC 2.7.9.2). Catalysed by pyruvate, water dikinase: BC1003_1305, BC1003_4738.
Phosphoenolpyruvate => Pyruvate. ATP + Pyruvate <=> ADP + Phosphoenolpyruvate (R00200, EC 2.7.1.40). Catalysed by pyruvate kinase: BC1003_2862.
Acetyl phosphate => Acetate. Acetyl phosphate + H2O <=> Acetate + Orthophosphate (R00317, EC 3.6.1.7). Catalysed by acylphosphatase: BC1003_4513.
Acetate <=> Acetyl adenylate. ATP + Acetate <=> Diphosphate + Acetyl adenylate (R00316, EC 6.2.1.1). Catalysed by acetyl-CoA synthetase: BC1003_5574, BC1003_2250.
Acetyl adenylate <=> Acetyl-CoA. Acetyl adenylate + CoA <=> AMP + Acetyl-CoA (R00236, EC 6.2.1.1). Catalysed by acetyl-CoA synthetase: BC1003_5574, BC1003_2250.
Acetyl-CoA => Acetoacetyl-CoA. 2 Acetyl-CoA <=> CoA + Acetoacetyl-CoA (R00238, EC 2.3.1.16, 2.3.1.9). Catalysed by acetyl-CoA C-acetyltransferase: BC1003_0202, BC1003_0698, BC1003_1557, BC1003_1562, BC1003_1641, BC1003_1956, BC1003_5944.
Acetyl-CoA => (S)-Malate. (S)-Malate + CoA <=> Acetyl-CoA + H2O + Glyoxylate (R00472, EC 2.3.3.9). Catalysed by malate synthase: BC1003_1689, BC1003_1254.
Pyruvate => Acetate. Pyruvate + Ubiquinone + H2O <=> Acetate + Ubiquinol + CO2 (R03145, EC 1.2.5.1). Catalysed by pyruvate dehydrogenase (quinone): BC1003_3906, BC1003_5331.
Acetate <=> Acetyl-CoA. Succinyl-CoA + Acetate <=> Acetyl-CoA + Succinate (R10343, EC 2.8.3.18). Catalysed by succinyl-CoA:acetate CoA-transferase: BC1003_2060.
Acetyl-CoA => Malonyl-CoA. ATP + Acetyl-CoA + HCO3- <=> ADP + Orthophosphate + Malonyl-CoA (R00742, EC 6.4.1.2). Catalysed by acetyl-CoA carboxylase, biotin carboxylase subunit: BC1003_3013; acetyl-CoA carboxylase carboxyl transferase subunit alpha: BC1003_1237; acetyl-CoA carboxylase carboxyl transferase subunit beta: BC1003_4586; acetyl-CoA carboxylase biotin carboxyl carrier protein: BC1003_3012.
Acetyl-CoA => alpha-Isopropylmalate. alpha-Isopropylmalate + CoA <=> Acetyl-CoA + 3-Methyl-2-oxobutanoic acid + H2O (R01213, EC 2.3.3.13). Catalysed by 2-isopropylmalate synthase: BC1003_2330, BC1003_1079.
Pyruvate <=> (R)-Lactate. (R)-Lactate + Quinone <=> Pyruvate + Hydroquinone (R11591, EC 1.1.5.12). Catalysed by D-lactate dehydrogenase (quinone): BC1003_5938.
(R)-Lactate => Pyruvate. (R)-Lactate + 2 Ferricytochrome c <=> Pyruvate + 2 Ferrocytochrome c + 2 H+ (R00197, EC 1.1.2.4). Catalysed by D-lactate dehydrogenase (cytochrome): BC1003_0448.
(R)-Lactate <=> Pyruvate. (R)-Lactate + NAD+ <=> Pyruvate + NADH + H+ (R00704, EC 1.1.1.28). Catalysed by D-lactate dehydrogenase (quinone): BC1003_5938; D-lactate dehydrogenase: BC1003_0507.
Phosphoenolpyruvate => Pyruvate. Nucleoside triphosphate + Pyruvate <=> NDP + Phosphoenolpyruvate (R02320, EC 2.7.1.40). Catalysed by pyruvate kinase: BC1003_2862.
Oxaloacetate <=> Phosphoenolpyruvate. GTP + Oxaloacetate <=> GDP + Phosphoenolpyruvate + CO2 (R00431, EC 4.1.1.32). Catalysed by phosphoenolpyruvate carboxykinase (GTP): BC1003_0065.
Oxaloacetate <=> Phosphoenolpyruvate. ITP + Oxaloacetate <=> IDP + Phosphoenolpyruvate + CO2 (R00726, EC 4.1.1.32). Catalysed by phosphoenolpyruvate carboxykinase (GTP): BC1003_0065.
(S)-Malate <=> Fumarate. (S)-Malate <=> Fumarate + H2O (R01082, EC 4.2.1.2). Catalysed by fumarate hydratase, class I: BC1003_2253; fumarate hydratase subunit alpha: BC1003_6051; fumarate hydratase subunit beta: BC1003_6050; fumarate hydratase, class II: BC1003_2553.
(S)-Lactate => Pyruvate. (S)-Lactate + 2 Ferricytochrome c <=> Pyruvate + 2 Ferrocytochrome c + 2 H+ (R00196, EC 1.1.2.3). Catalysed by L-lactate dehydrogenase (cytochrome): BC1003_3559.
Ethanol <=> Acetaldehyde. Ethanol + NADP+ <=> Acetaldehyde + NADPH + H+ (R00746, EC 1.1.1.2). Catalysed by alcohol dehydrogenase (NADP+): BC1003_5750.
Acetaldehyde <=> Acetate. Acetaldehyde + NAD+ + H2O <=> Acetate + NADH + H+ (R00710, EC 1.2.1.3). Catalysed by aldehyde dehydrogenase (NAD+): BC1003_0925, BC1003_4170, BC1003_1806, BC1003_2073, BC1003_4336, BC1003_5011, BC1003_1908, BC1003_4291.
Acetaldehyde <=> Acetate. Acetaldehyde + NADP+ + H2O <=> Acetate + NADPH + H+ (R00711, EC 1.2.1.-). Catalysed by aldehyde dehydrogenase: BC1003_0049.
Ethanol <=> Acetaldehyde. Ethanol + NAD+ <=> Acetaldehyde + NADH + H+ (R00754, EC 1.1.1.1). Catalysed by alcohol dehydrogenase: BC1003_2132; S-(hydroxymethyl)glutathione dehydrogenase / alcohol dehydrogenase: BC1003_2837; alcohol dehydrogenase, propanol-preferring: BC1003_4486, BC1003_5367.
(R)-S-Lactoylglutathione => (R)-Lactate. (R)-S-Lactoylglutathione + H2O <=> Glutathione + (R)-Lactate (R01736, EC 3.1.2.6). Catalysed by hydroxyacylglutathione hydrolase: BC1003_2479, BC1003_0155.
(R)-Lactaldehyde <=> Methylglyoxal. (R)-Lactaldehyde + NAD+ <=> Methylglyoxal + NADH + H+ (R02527, EC 1.1.1.79). Catalysed by glyoxylate/hydroxypyruvate reductase: BC1003_0191, BC1003_4338.
Methylglyoxal => Pyruvate. Methylglyoxal + NAD+ + H2O <=> Pyruvate + NADH + H+ (R00203, EC 1.2.1.22). Catalysed by lactaldehyde dehydrogenase / glycolaldehyde dehydrogenase: BC1003_1700.
(S)-Lactaldehyde => (S)-Lactate. (S)-Lactaldehyde + NAD+ + H2O <=> (S)-Lactate + NADH + H+ (R01446, EC 1.2.1.22). Catalysed by lactaldehyde dehydrogenase / glycolaldehyde dehydrogenase: BC1003_1700.
(R)-S-Lactoylglutathione <=> Methylglyoxal. (R)-S-Lactoylglutathione <=> Glutathione + Methylglyoxal (R02530, EC 4.4.1.5). Catalysed by lactoylglutathione lyase: BC1003_0405.
Ethanol <=> Acetaldehyde. Ethanol + 2 Ferricytochrome c <=> 2 Ferrocytochrome c + Acetaldehyde + 2 H+ (R05198, EC 1.1.2.8). Catalysed by alcohol dehydrogenase (cytochrome c): BC1003_4493.
Ethanol => Acetaldehyde. Ethanol + Ubiquinone <=> Acetaldehyde + Ubiquinol (R09479, EC 1.1.5.5). Catalysed by alcohol dehydrogenase (quinone), cytochrome c subunit: BC1003_5034, BC1003_5143, BC1003_4039, BC1003_5770.

Other genes on the map:
BC1003_1871: Gluconate 2-dehydrogenase [K00090; EC 1.1.1.79, 1.1.1.81, 1.1.1.215]
BC1003_2536: D-isomer specific 2-hydroxyacid dehydrogenase NAD-binding protein [K00090; EC 1.1.1.79, 1.1.1.81, 1.1.1.215]

This pathway is Pyruvate metabolism - Burkholderia sp. CCGE1003.
KEGG pathway bgf00620
Class: Metabolism > Carbohydrate metabolism

Modules complete in this genome:
Phosphate acetyltransferase-acetate kinase pathway, acetyl-CoA => acetate (M00579)
CAM (Crassulacean acid metabolism), dark (M00168)
Pyruvate oxidation, pyruvate => acetyl-CoA (M00307)
